beta-Alanine metabolism in Cyanobium gracile PCC 6307
Subsystem of KBase model GCF_000316515.1, a genome-scale metabolic model of Cyanobium gracile PCC 6307. It holds 3 reactions and 2 genes.
The model file names no subsystems; reactions are grouped by the subsystem or pathway that their identifiers have in BiGG, VMH, KEGG or MetaCyc, so a group may be only a fragment of its pathway.

1. L-aspartate 1-carboxy-lyase (beta-alanine-forming) (rxn00346_c0), EC 4.1.1.11, 4.1.1.15
   L-Aspartate + H+ => CO2 + beta-Alanine  (cytosol)

2. 3-aminopropanal:NAD+ oxidoreductase (rxn00653_c0), EC 1.2.1.-, 1.2.1.19, 1.2.1.3
   NADH + 2 H+ + beta-Alanine <=> H2O + NAD + 3-Aminopropanal  (cytosol)
   Genes: CYAGR_RS14060

3. (R)-Pantoate:beta-alanine ligase (AMP-forming) (rxn01791_c0), EC 6.3.2.1
   ATP + beta-Alanine + Pantoate => PPi + AMP + 2 H+ + PAN  (cytosol)
   Genes: CYAGR_RS07740